Transport in Saccharomyces cerevisiae S288C (part 5 of 43)
Subsystem of modelSCE_galactosidase (edkerk/pcSecYeastSpecies), a genome-scale metabolic model of Saccharomyces cerevisiae S288C. It holds 9745 reactions and 290 genes.
The model file names no subsystems; reactions are grouped by the subsystem or pathway that their identifiers have in BiGG, VMH, KEGG or MetaCyc, so a group may be only a fragment of its pathway.

- mannosylinositol phosphorylceramide B' (C26) [Golgi] + 1-phosphatidyl-1D-myo-inositol (1-18:1, 2-18:1) [Golgi membrane] -> inositol phosphomannosylinositol phosphoceramide B' (C26) [Golgi] + diglyceride (1-18:1, 2-18:1) [Golgi membrane]. inositolphosphotransferase (PI (1-18:1, 2-18:1) MIPC-B' (C26)), encoded by IPT1 [YDR072C].
- mannosylinositol phosphorylceramide B (C24) [Golgi] + 1-phosphatidyl-1D-myo-inositol (1-18:1, 2-18:1) [Golgi membrane] -> inositol phosphomannosylinositol phosphoceramide B (C24) [Golgi] + diglyceride (1-18:1, 2-18:1) [Golgi membrane]. inositolphosphotransferase (PI (1-18:1, 2-18:1) MIPC-B (C24)), encoded by IPT1 [YDR072C].
- mannosylinositol phosphorylceramide B (C26) [Golgi] + 1-phosphatidyl-1D-myo-inositol (1-18:1, 2-18:1) [Golgi membrane] -> inositol phosphomannosylinositol phosphoceramide B (C26) [Golgi] + diglyceride (1-18:1, 2-18:1) [Golgi membrane]. inositolphosphotransferase (PI (1-18:1, 2-18:1) MIPC-B (C26)), encoded by IPT1 [YDR072C].
- mannosylinositol phosphorylceramide C (C24) [Golgi] + 1-phosphatidyl-1D-myo-inositol (1-18:1, 2-18:1) [Golgi membrane] -> inositol phosphomannosylinositol phosphoceramide C (C24) [Golgi] + diglyceride (1-18:1, 2-18:1) [Golgi membrane]. inositolphosphotransferase (PI (1-18:1, 2-18:1) MIPC-C (C24)), encoded by IPT1 [YDR072C].
- mannosylinositol phosphorylceramide C (C26) [Golgi] + 1-phosphatidyl-1D-myo-inositol (1-18:1, 2-18:1) [Golgi membrane] -> inositol phosphomannosylinositol phosphoceramide C (C26) [Golgi] + diglyceride (1-18:1, 2-18:1) [Golgi membrane]. inositolphosphotransferase (PI (1-18:1, 2-18:1) MIPC-C (C26)), encoded by IPT1 [YDR072C].
- mannosylinositol phosphorylceramide D (C24) [Golgi] + 1-phosphatidyl-1D-myo-inositol (1-18:1, 2-18:1) [Golgi membrane] -> inositol phosphomannosylinositol phosphoceramide D (C24) [Golgi] + diglyceride (1-18:1, 2-18:1) [Golgi membrane]. inositolphosphotransferase (PI (1-18:1, 2-18:1) MIPC-D (C24)), encoded by IPT1 [YDR072C].
- mannosylinositol phosphorylceramide D (C26) [Golgi] + 1-phosphatidyl-1D-myo-inositol (1-18:1, 2-18:1) [Golgi membrane] -> inositol phosphomannosylinositol phosphoceramide D (C26) [Golgi] + diglyceride (1-18:1, 2-18:1) [Golgi membrane]. inositolphosphotransferase (PI (1-18:1, 2-18:1) MIPC-D (C26)), encoded by IPT1 [YDR072C].
- ceramide-1 (C24) [Golgi] + 1-phosphatidyl-1D-myo-inositol (1-18:1, 2-18:1) [Golgi membrane] -> inositol-P-ceramide A (C24) [Golgi] + diglyceride (1-18:1, 2-18:1) [Golgi membrane]. IPC synthase (PI (1-18:1, 2-18:1) ceramide-1 (C24)), encoded by KEI1 [YDR367W] and AUR1 [YKL004W].
- ceramide-1 (C26) [Golgi] + 1-phosphatidyl-1D-myo-inositol (1-18:1, 2-18:1) [Golgi membrane] -> inositol-P-ceramide A (C26) [Golgi] + diglyceride (1-18:1, 2-18:1) [Golgi membrane]. IPC synthase (PI (1-18:1, 2-18:1) ceramide-1 (C26)), encoded by KEI1 [YDR367W] and AUR1 [YKL004W].
- ceramide-2 (C24) [Golgi] + 1-phosphatidyl-1D-myo-inositol (1-18:1, 2-18:1) [Golgi membrane] -> inositol-P-ceramide B (C24) [Golgi] + diglyceride (1-18:1, 2-18:1) [Golgi membrane]. IPC synthase (PI (1-18:1, 2-18:1) ceramide-2 (C24)), encoded by KEI1 [YDR367W] and AUR1 [YKL004W].
- ceramide-2 (C26) [Golgi] + 1-phosphatidyl-1D-myo-inositol (1-18:1, 2-18:1) [Golgi membrane] -> inositol-P-ceramide B (C26) [Golgi] + diglyceride (1-18:1, 2-18:1) [Golgi membrane]. IPC synthase (PI (1-18:1, 2-18:1) ceramide-2 (C26)), encoded by KEI1 [YDR367W] and AUR1 [YKL004W].
- ceramide-4 (C24) [Golgi] + 1-phosphatidyl-1D-myo-inositol (1-18:1, 2-18:1) [Golgi membrane] -> inositol-P-ceramide D (C24) [Golgi] + diglyceride (1-18:1, 2-18:1) [Golgi membrane]. IPC synthase (PI (1-18:1, 2-18:1) ceramide-4 (C24)), encoded by KEI1 [YDR367W] and AUR1 [YKL004W].
- ceramide-4 (C26) [Golgi] + 1-phosphatidyl-1D-myo-inositol (1-18:1, 2-18:1) [Golgi membrane] -> inositol-P-ceramide D (C26) [Golgi] + diglyceride (1-18:1, 2-18:1) [Golgi membrane]. IPC synthase (PI (1-18:1, 2-18:1) ceramide-4 (C26)), encoded by KEI1 [YDR367W] and AUR1 [YKL004W].
- 1-phosphatidyl-1D-myo-inositol (1-18:1, 2-18:1) [endoplasmic reticulum membrane] <-> 1-phosphatidyl-1D-myo-inositol (1-18:1, 2-18:1) [vacuolar membrane]. 1-phosphatidyl-1D-myo-inositol (1-18:1, 2-18:1) transport, ER membrane-vacuolar membrane, no gene assigned.
- 1-phosphatidyl-1D-myo-inositol (1-18:1, 2-18:1) [endoplasmic reticulum membrane] <-> 1-phosphatidyl-1D-myo-inositol (1-18:1, 2-18:1) [cell envelope]. 1-phosphatidyl-1D-myo-inositol (1-18:1, 2-18:1) transport, ER membrane-cell envelope, no gene assigned.
- 1-phosphatidyl-1D-myo-inositol (1-18:1, 2-18:1) [endoplasmic reticulum membrane] <-> 1-phosphatidyl-1D-myo-inositol (1-18:1, 2-18:1) [nucleus]. 1-phosphatidyl-1D-myo-inositol (1-18:1, 2-18:1) transport, ER membrane-nucleus, no gene assigned.
- sn-glycero-3-phosphocholine [endoplasmic reticulum membrane] <-> sn-glycero-3-phosphocholine [cytoplasm]. sn-glycero-3-phosphocholine transport, ER membrane-cytoplasm, no gene assigned.
- sn-glycero-3-phosphocholine [cytoplasm] -> sn-glycero-3-phosphocholine [extracellular]. glycero-3-phosphocholine transport, encoded by GIT1 [YCR098C].
- sn-glycero-3-phosphocholine [extracellular] -> sn-glycero-3-phosphocholine [cytoplasm]. glycero-3-phosphocholine transport, encoded by GIT1 [YCR098C].
- sn-glycero-3-phosphocholine [cytoplasm] -> sn-glycero-3-phosphocholine [cell envelope]. sn-glycero-3-phosphocholine transport, cell envelope-cytoplasm, encoded by GIT1 [YCR098C].
- sn-glycero-3-phosphocholine [cell envelope] -> sn-glycero-3-phosphocholine [cytoplasm]. sn-glycero-3-phosphocholine transport, cell envelope-cytoplasm, encoded by GIT1 [YCR098C].
- lauroyl-CoA [cytoplasm] <-> lauroyl-CoA [lipid particle]. lauroyl-CoA transport, cytoplasm-lipid particle, no gene assigned.
- myristoyl-CoA [cytoplasm] <-> myristoyl-CoA [lipid particle]. myristoyl-CoA transport, cytoplasm-lipid particle, no gene assigned.
- palmitoyl-CoA [cytoplasm] <-> palmitoyl-CoA [lipid particle]. palmitoyl-CoA transport, cytoplasm-lipid particle, no gene assigned.
- palmitoleoyl-CoA(4-) [cytoplasm] <-> palmitoleoyl-CoA(4-) [lipid particle]. palmitoleoyl-CoA transport, cytoplasm-lipid particle, no gene assigned.
- stearoyl-CoA [cytoplasm] <-> stearoyl-CoA [lipid particle]. stearoyl-CoA transport, cytoplasm-lipid particle, no gene assigned.
- oleoyl-CoA [cytoplasm] <-> oleoyl-CoA [lipid particle]. oleoyl-CoA transport, cytoplasm-lipid particle, no gene assigned.
- glycerol 3-phosphate [cytoplasm] <-> glycerol 3-phosphate [lipid particle]. glycerol 3-phosphate transport, cytoplasm-lipid particle, no gene assigned.
- NADPH [cytoplasm] <-> NADPH [lipid particle]. NADPH transport, cytoplasm-lipid particle, no gene assigned.
- ATP [cytoplasm] <-> ATP [lipid particle]. ATP transport, cytoplasm-lipid particle, no gene assigned.
- AMP [cytoplasm] <-> AMP [lipid particle]. AMP transport, cytoplasm-lipid particle, no gene assigned.
- diphosphate [cytoplasm] <-> diphosphate [lipid particle]. diphosphate transport, cytoplasm-lipid particle, no gene assigned.
- H2O [cytoplasm] <-> H2O [lipid particle]. H2O transport, cytoplasm-lipid particle, no gene assigned.
- glycerol [lipid particle] <-> glycerol [cytoplasm]. glycerol transport, lipid particle-cytoplasm, no gene assigned.
- glycerol [cytoplasm] -> glycerol [extracellular]. glycerol transport via channel, encoded by AQY3 [YFL054C].
- H+ [extracellular] + glycerol [extracellular] -> H+ [cytoplasm] + glycerol [cytoplasm]. glycerol transport, encoded by STL1 [YDR536W].
- glycerol [cytoplasm] -> glycerol [extracellular]. glycerol transport via channel, encoded by FPS1 [YLL043W].
- H+ [extracellular] + glycerol [extracellular] -> H+ [cytoplasm] + glycerol [cytoplasm]. glycerol transport, encoded by GUP1 [YGL084C].
- H+ [extracellular] + glycerol [extracellular] -> H+ [cytoplasm] + glycerol [cytoplasm]. glycerol transport, encoded by GUP2 [YPL189W].
- docosanoyl-CoA [lipid particle] <-> docosanoyl-CoA [cytoplasm]. docosanoyl-CoA transport, lipid particle-cytoplasm, no gene assigned.
- H2O [cytoplasm] + ATP [cytoplasm] + docosanoyl-CoA [cytoplasm] -> H+ [cytoplasm] + phosphate [cytoplasm] + ADP [cytoplasm] + docosanoyl-CoA [peroxisome]. fatty acyl-CoA transport via ABC system (C22:0), encoded by PXA2 [YKL188C] and PXA1 [YPL147W].
- docosanoyl-CoA [cytoplasm] <-> docosanoyl-CoA [endoplasmic reticulum membrane]. docosanoyl-CoA transport, cytoplasm-ER membrane, no gene assigned.
- docosanoyl-CoA [cell envelope] <-> docosanoyl-CoA [cytoplasm]. docosanoyl-CoA transport, cell envelope-cytoplasm, no gene assigned.
- tetracosanoyl-CoA [lipid particle] <-> tetracosanoyl-CoA [cytoplasm]. tetracosanoyl-CoA transport, lipid particle-cytoplasm, no gene assigned.
- tetracosanoyl-CoA [cytoplasm] <-> tetracosanoyl-CoA [endoplasmic reticulum]. tetracosanoyl-CoA transport, no gene assigned.
- H2O [cytoplasm] + ATP [cytoplasm] + tetracosanoyl-CoA [cytoplasm] -> H+ [cytoplasm] + phosphate [cytoplasm] + ADP [cytoplasm] + tetracosanoyl-CoA [peroxisome]. fatty acyl-CoA transport via ABC system (C24:0), encoded by PXA2 [YKL188C] and PXA1 [YPL147W].
- tetracosanoyl-CoA [cytoplasm] <-> tetracosanoyl-CoA [endoplasmic reticulum membrane]. tetracosanoyl-CoA transport, cytoplasm-ER membrane, no gene assigned.
- tetracosanoyl-CoA [cell envelope] <-> tetracosanoyl-CoA [cytoplasm]. tetracosanoyl-CoA transport, cell envelope-cytoplasm, no gene assigned.
- hexacosanoyl-CoA [lipid particle] <-> hexacosanoyl-CoA [cytoplasm]. hexacosanoyl-CoA transport, lipid particle-cytoplasm, no gene assigned.
- hexacosanoyl-CoA [cytoplasm] <-> hexacosanoyl-CoA [endoplasmic reticulum]. hexacosanoyl-CoA transport, no gene assigned.
- H2O [cytoplasm] + ATP [cytoplasm] + hexacosanoyl-CoA [cytoplasm] -> H+ [cytoplasm] + phosphate [cytoplasm] + ADP [cytoplasm] + hexacosanoyl-CoA [peroxisome]. fatty acyl-CoA transport via ABC system (C26:0), encoded by PXA2 [YKL188C] and PXA1 [YPL147W].
- hexacosanoyl-CoA [cytoplasm] <-> hexacosanoyl-CoA [endoplasmic reticulum membrane]. hexacosanoyl-CoA transport, cytoplasm-ER membrane, no gene assigned.
- hexacosanoyl-CoA [cell envelope] <-> hexacosanoyl-CoA [cytoplasm]. hexacosanoyl-CoA transport, cell envelope-cytoplasm, no gene assigned.
- ATP [cytoplasm] <-> ATP [cell envelope]. ATP transport, cytoplasm-cell envelope, no gene assigned.
- ADP [cytoplasm] <-> ADP [cell envelope]. ADP transport, cytoplasm-cell envelope, no gene assigned.
- H+ [cytoplasm] <-> H+ [cell envelope]. H+ transport, cytoplasm-cell envelope, no gene assigned.
- H2O [cytoplasm] -> H2O [cell envelope]. H2O transport, cytoplasm-cell envelope, encoded by AQY2 [YLL052C].
- H2O [cell envelope] -> H2O [cytoplasm]. H2O transport, cytoplasm-cell envelope, encoded by AQY2 [YLL052C].
- H2O [cytoplasm] -> H2O [cell envelope]. H2O transport, cytoplasm-cell envelope, encoded by YLL053C.
- H2O [cell envelope] -> H2O [cytoplasm]. H2O transport, cytoplasm-cell envelope, encoded by YLL053C.
- H2O [cytoplasm] -> H2O [cell envelope]. H2O transport, cytoplasm-cell envelope, encoded by AQY1 [YPR192W].
- H2O [cell envelope] -> H2O [cytoplasm]. H2O transport, cytoplasm-cell envelope, encoded by AQY1 [YPR192W].
- phosphate [cytoplasm] -> phosphate [cell envelope]. phosphate transport, cytoplasm-cell envelope, encoded by PHO87 [YCR037C].
- phosphate [cell envelope] -> phosphate [cytoplasm]. phosphate transport, cytoplasm-cell envelope, encoded by PHO87 [YCR037C].
- phosphate [cytoplasm] -> phosphate [cell envelope]. phosphate transport, cytoplasm-cell envelope, encoded by PHO90 [YJL198W].
- phosphate [cell envelope] -> phosphate [cytoplasm]. phosphate transport, cytoplasm-cell envelope, encoded by PHO90 [YJL198W].
- phosphate [cytoplasm] -> phosphate [cell envelope]. phosphate transport, cytoplasm-cell envelope, encoded by PHO84 [YML123C].
- phosphate [cell envelope] -> phosphate [cytoplasm]. phosphate transport, cytoplasm-cell envelope, encoded by PHO84 [YML123C].
- icosanoyl-CoA [cell envelope] <-> icosanoyl-CoA [cytoplasm]. icosanoyl-CoA transport, cell envelope-cytoplasm, no gene assigned.
- H2O [cytoplasm] + ATP [cytoplasm] + icosanoyl-CoA [cytoplasm] -> H+ [cytoplasm] + phosphate [cytoplasm] + ADP [cytoplasm] + icosanoyl-CoA [peroxisome]. fatty acyl-CoA transport via ABC system (C20:0), encoded by PXA2 [YKL188C] and PXA1 [YPL147W].
- icosanoyl-CoA [cytoplasm] <-> icosanoyl-CoA [endoplasmic reticulum membrane]. icosanoyl-CoA transport, cytoplasm-ER membrane, no gene assigned.
- 1-phosphatidyl-1D-myo-inositol 4,5-bisphosphate (1-16:0, 2-16:1) [cell envelope] <-> 1-phosphatidyl-1D-myo-inositol 4,5-bisphosphate (1-16:0, 2-16:1) [cytoplasm]. 1-phosphatidyl-1D-myo-inositol 4,5-bisphosphate (1-16:0, 2-16:1) transport, cell envelope-cytoplasm, no gene assigned.
- 1-phosphatidyl-1D-myo-inositol 4,5-bisphosphate (1-16:0, 2-16:1) [nucleus] <-> 1-phosphatidyl-1D-myo-inositol 4,5-bisphosphate (1-16:0, 2-16:1) [cytoplasm]. 1-phosphatidyl-1D-myo-inositol 4,5-bisphosphate (1-16:0, 2-16:1) transport, nucleus-cytoplasm, no gene assigned.
- 1-phosphatidyl-1D-myo-inositol 4,5-bisphosphate (1-16:1, 2-16:1) [cell envelope] <-> 1-phosphatidyl-1D-myo-inositol 4,5-bisphosphate (1-16:1, 2-16:1) [cytoplasm]. 1-phosphatidyl-1D-myo-inositol 4,5-bisphosphate (1-16:1, 2-16:1) transport, cell envelope-cytoplasm, no gene assigned.
- 1-phosphatidyl-1D-myo-inositol 4,5-bisphosphate (1-16:1, 2-16:1) [nucleus] <-> 1-phosphatidyl-1D-myo-inositol 4,5-bisphosphate (1-16:1, 2-16:1) [cytoplasm]. 1-phosphatidyl-1D-myo-inositol 4,5-bisphosphate (1-16:1, 2-16:1) transport, nucleus-cytoplasm, no gene assigned.
- 1-phosphatidyl-1D-myo-inositol 4,5-bisphosphate (1-18:0, 2-16:1) [cell envelope] <-> 1-phosphatidyl-1D-myo-inositol 4,5-bisphosphate (1-18:0, 2-16:1) [cytoplasm]. 1-phosphatidyl-1D-myo-inositol 4,5-bisphosphate (1-18:0, 2-16:1) transport, cell envelope-cytoplasm, no gene assigned.
- 1-phosphatidyl-1D-myo-inositol 4,5-bisphosphate (1-18:0, 2-16:1) [nucleus] <-> 1-phosphatidyl-1D-myo-inositol 4,5-bisphosphate (1-18:0, 2-16:1) [cytoplasm]. 1-phosphatidyl-1D-myo-inositol 4,5-bisphosphate (1-18:0, 2-16:1) transport, nucleus-cytoplasm, no gene assigned.
- 1-phosphatidyl-1D-myo-inositol 4,5-bisphosphate (1-18:1, 2-16:1) [cell envelope] <-> 1-phosphatidyl-1D-myo-inositol 4,5-bisphosphate (1-18:1, 2-16:1) [cytoplasm]. 1-phosphatidyl-1D-myo-inositol 4,5-bisphosphate (1-18:1, 2-16:1) transport, cell envelope-cytoplasm, no gene assigned.
- 1-phosphatidyl-1D-myo-inositol 4,5-bisphosphate (1-18:1, 2-16:1) [nucleus] <-> 1-phosphatidyl-1D-myo-inositol 4,5-bisphosphate (1-18:1, 2-16:1) [cytoplasm]. 1-phosphatidyl-1D-myo-inositol 4,5-bisphosphate (1-18:1, 2-16:1) transport, nucleus-cytoplasm, no gene assigned.
- 1-phosphatidyl-1D-myo-inositol 4,5-bisphosphate (1-16:0, 2-18:1) [cell envelope] <-> 1-phosphatidyl-1D-myo-inositol 4,5-bisphosphate (1-16:0, 2-18:1) [cytoplasm]. 1-phosphatidyl-1D-myo-inositol 4,5-bisphosphate (1-16:0, 2-18:1) transport, cell envelope-cytoplasm, no gene assigned.
- 1-phosphatidyl-1D-myo-inositol 4,5-bisphosphate (1-16:0, 2-18:1) [nucleus] <-> 1-phosphatidyl-1D-myo-inositol 4,5-bisphosphate (1-16:0, 2-18:1) [cytoplasm]. 1-phosphatidyl-1D-myo-inositol 4,5-bisphosphate (1-16:0, 2-18:1) transport, nucleus-cytoplasm, no gene assigned.
- 1-phosphatidyl-1D-myo-inositol 4,5-bisphosphate (1-16:1, 2-18:1) [cell envelope] <-> 1-phosphatidyl-1D-myo-inositol 4,5-bisphosphate (1-16:1, 2-18:1) [cytoplasm]. 1-phosphatidyl-1D-myo-inositol 4,5-bisphosphate (1-16:1, 2-18:1) transport, cell envelope-cytoplasm, no gene assigned.
- 1-phosphatidyl-1D-myo-inositol 4,5-bisphosphate (1-16:1, 2-18:1) [nucleus] <-> 1-phosphatidyl-1D-myo-inositol 4,5-bisphosphate (1-16:1, 2-18:1) [cytoplasm]. 1-phosphatidyl-1D-myo-inositol 4,5-bisphosphate (1-16:1, 2-18:1) transport, nucleus-cytoplasm, no gene assigned.
- 1-phosphatidyl-1D-myo-inositol 4,5-bisphosphate (1-18:0, 2-18:1) [cell envelope] <-> 1-phosphatidyl-1D-myo-inositol 4,5-bisphosphate (1-18:0, 2-18:1) [cytoplasm]. 1-phosphatidyl-1D-myo-inositol 4,5-bisphosphate (1-18:0, 2-18:1) transport, cell envelope-cytoplasm, no gene assigned.
- 1-phosphatidyl-1D-myo-inositol 4,5-bisphosphate (1-18:0, 2-18:1) [nucleus] <-> 1-phosphatidyl-1D-myo-inositol 4,5-bisphosphate (1-18:0, 2-18:1) [cytoplasm]. 1-phosphatidyl-1D-myo-inositol 4,5-bisphosphate (1-18:0, 2-18:1) transport, nucleus-cytoplasm, no gene assigned.
- 1-phosphatidyl-1D-myo-inositol 4,5-bisphosphate (1-18:1, 2-18:1) [cell envelope] <-> 1-phosphatidyl-1D-myo-inositol 4,5-bisphosphate (1-18:1, 2-18:1) [cytoplasm]. 1-phosphatidyl-1D-myo-inositol 4,5-bisphosphate (1-18:1, 2-18:1) transport, cell envelope-cytoplasm, no gene assigned.
- 1-phosphatidyl-1D-myo-inositol 4,5-bisphosphate (1-18:1, 2-18:1) [nucleus] <-> 1-phosphatidyl-1D-myo-inositol 4,5-bisphosphate (1-18:1, 2-18:1) [cytoplasm]. 1-phosphatidyl-1D-myo-inositol 4,5-bisphosphate (1-18:1, 2-18:1) transport, nucleus-cytoplasm, no gene assigned.
- 1-phosphatidyl-1D-myo-inositol 4-phosphate (1-16:0, 2-16:1) [cell envelope] <-> 1-phosphatidyl-1D-myo-inositol 4-phosphate (1-16:0, 2-16:1) [cytoplasm]. 1-phosphatidyl-1D-myo-inositol 4-phosphate (1-16:0, 2-16:1) transport, cell envelope-cytoplasm, no gene assigned.
- 1-phosphatidyl-1D-myo-inositol 4-phosphate (1-16:1, 2-16:1) [cell envelope] <-> 1-phosphatidyl-1D-myo-inositol 4-phosphate (1-16:1, 2-16:1) [cytoplasm]. 1-phosphatidyl-1D-myo-inositol 4-phosphate (1-16:1, 2-16:1) transport, cell envelope-cytoplasm, no gene assigned.
- 1-phosphatidyl-1D-myo-inositol 4-phosphate (1-18:0, 2-16:1) [cell envelope] <-> 1-phosphatidyl-1D-myo-inositol 4-phosphate (1-18:0, 2-16:1) [cytoplasm]. 1-phosphatidyl-1D-myo-inositol 4-phosphate (1-18:0, 2-16:1) transport, cell envelope-cytoplasm, no gene assigned.
- 1-phosphatidyl-1D-myo-inositol 4-phosphate (1-18:1, 2-16:1) [cell envelope] <-> 1-phosphatidyl-1D-myo-inositol 4-phosphate (1-18:1, 2-16:1) [cytoplasm]. 1-phosphatidyl-1D-myo-inositol 4-phosphate (1-18:1, 2-16:1) transport, cell envelope-cytoplasm, no gene assigned.
- 1-phosphatidyl-1D-myo-inositol 4-phosphate (1-16:0, 2-18:1) [cell envelope] <-> 1-phosphatidyl-1D-myo-inositol 4-phosphate (1-16:0, 2-18:1) [cytoplasm]. 1-phosphatidyl-1D-myo-inositol 4-phosphate (1-16:0, 2-18:1) transport, cell envelope-cytoplasm, no gene assigned.
- 1-phosphatidyl-1D-myo-inositol 4-phosphate (1-16:1, 2-18:1) [cell envelope] <-> 1-phosphatidyl-1D-myo-inositol 4-phosphate (1-16:1, 2-18:1) [cytoplasm]. 1-phosphatidyl-1D-myo-inositol 4-phosphate (1-16:1, 2-18:1) transport, cell envelope-cytoplasm, no gene assigned.
- 1-phosphatidyl-1D-myo-inositol 4-phosphate (1-18:0, 2-18:1) [cell envelope] <-> 1-phosphatidyl-1D-myo-inositol 4-phosphate (1-18:0, 2-18:1) [cytoplasm]. 1-phosphatidyl-1D-myo-inositol 4-phosphate (1-18:0, 2-18:1) transport, cell envelope-cytoplasm, no gene assigned.
- 1-phosphatidyl-1D-myo-inositol 4-phosphate (1-18:1, 2-18:1) [cell envelope] <-> 1-phosphatidyl-1D-myo-inositol 4-phosphate (1-18:1, 2-18:1) [cytoplasm]. 1-phosphatidyl-1D-myo-inositol 4-phosphate (1-18:1, 2-18:1) transport, cell envelope-cytoplasm, no gene assigned.
- diglyceride (1-16:0, 2-16:1) [nucleus] <-> diglyceride (1-16:0, 2-16:1) [cytoplasm]. diglyceride (1-16:0, 2-16:1) transport, nucleus-cytoplasm, no gene assigned.
- diglyceride (1-16:0, 2-16:1) [cytoplasm] <-> diglyceride (1-16:0, 2-16:1) [endoplasmic reticulum membrane]. diglyceride (1-16:0, 2-16:1) transport, cytoplasm-ER membrane, no gene assigned.
- diglyceride (1-16:0, 2-16:1) [endoplasmic reticulum membrane] -> 0.256429 C16:0 chain [cytoplasm] + 0.254413 C16:1 chain [cytoplasm] + 0.568922 diglyceride backbone [endoplasmic reticulum membrane]. diglyceride (1-16:0, 2-16:1) [endoplasmic reticulum membrane] SLIME rxn, no gene assigned.
- diglyceride backbone [endoplasmic reticulum membrane] -> diglyceride backbone [cytoplasm]. diglyceride transport, no gene assigned.
- diglyceride (1-16:0, 2-16:1) [cytoplasm] <-> diglyceride (1-16:0, 2-16:1) [lipid particle]. diglyceride (1-16:0, 2-16:1) transport, cytoplasm-lipid particle, no gene assigned.
- diglyceride (1-16:0, 2-16:1) [mitochondrial membrane] <-> diglyceride (1-16:0, 2-16:1) [cytoplasm]. diglyceride (1-16:0, 2-16:1) transport, mitochondrial membrane-cytoplasm, no gene assigned.
- diglyceride (1-16:1, 2-16:1) [nucleus] <-> diglyceride (1-16:1, 2-16:1) [cytoplasm]. diglyceride (1-16:1, 2-16:1) transport, nucleus-cytoplasm, no gene assigned.
- diglyceride (1-16:1, 2-16:1) [cytoplasm] <-> diglyceride (1-16:1, 2-16:1) [endoplasmic reticulum membrane]. diglyceride (1-16:1, 2-16:1) transport, cytoplasm-ER membrane, no gene assigned.
- diglyceride (1-16:1, 2-16:1) [endoplasmic reticulum membrane] -> 0.508826 C16:1 chain [cytoplasm] + 0.56489 diglyceride backbone [endoplasmic reticulum membrane]. diglyceride (1-16:1, 2-16:1) [endoplasmic reticulum membrane] SLIME rxn, no gene assigned.
- diglyceride (1-16:1, 2-16:1) [cytoplasm] <-> diglyceride (1-16:1, 2-16:1) [lipid particle]. diglyceride (1-16:1, 2-16:1) transport, cytoplasm-lipid particle, no gene assigned.
- diglyceride (1-16:1, 2-16:1) [mitochondrial membrane] <-> diglyceride (1-16:1, 2-16:1) [cytoplasm]. diglyceride (1-16:1, 2-16:1) transport, mitochondrial membrane-cytoplasm, no gene assigned.
- diglyceride (1-18:0, 2-16:1) [nucleus] <-> diglyceride (1-18:0, 2-16:1) [cytoplasm]. diglyceride (1-18:0, 2-16:1) transport, nucleus-cytoplasm, no gene assigned.
- diglyceride (1-18:0, 2-16:1) [cytoplasm] <-> diglyceride (1-18:0, 2-16:1) [endoplasmic reticulum membrane]. diglyceride (1-18:0, 2-16:1) transport, cytoplasm-ER membrane, no gene assigned.
- diglyceride (1-18:0, 2-16:1) [endoplasmic reticulum membrane] -> 0.284483 C18:0 chain [cytoplasm] + 0.254413 C16:1 chain [cytoplasm] + 0.59496 diglyceride backbone [endoplasmic reticulum membrane]. diglyceride (1-18:0, 2-16:1) [endoplasmic reticulum membrane] SLIME rxn, no gene assigned.
- diglyceride (1-18:0, 2-16:1) [cytoplasm] <-> diglyceride (1-18:0, 2-16:1) [lipid particle]. diglyceride (1-18:0, 2-16:1) transport, cytoplasm-lipid particle, no gene assigned.
- diglyceride (1-18:0, 2-16:1) [mitochondrial membrane] <-> diglyceride (1-18:0, 2-16:1) [cytoplasm]. diglyceride (1-18:0, 2-16:1) transport, mitochondrial membrane-cytoplasm, no gene assigned.
- diglyceride (1-18:1, 2-16:1) [nucleus] <-> diglyceride (1-18:1, 2-16:1) [cytoplasm]. diglyceride (1-18:1, 2-16:1) transport, nucleus-cytoplasm, no gene assigned.
- diglyceride (1-18:1, 2-16:1) [cytoplasm] <-> diglyceride (1-18:1, 2-16:1) [endoplasmic reticulum membrane]. diglyceride (1-18:1, 2-16:1) transport, cytoplasm-ER membrane, no gene assigned.
- diglyceride (1-18:1, 2-16:1) [endoplasmic reticulum membrane] -> 0.254413 C16:1 chain [cytoplasm] + 0.282467 C18:1 chain [cytoplasm] + 0.592944 diglyceride backbone [endoplasmic reticulum membrane]. diglyceride (1-18:1, 2-16:1) [endoplasmic reticulum membrane] SLIME rxn, no gene assigned.
- diglyceride (1-18:1, 2-16:1) [cytoplasm] <-> diglyceride (1-18:1, 2-16:1) [lipid particle]. diglyceride (1-18:1, 2-16:1) transport, cytoplasm-lipid particle, no gene assigned.
- diglyceride (1-18:1, 2-16:1) [mitochondrial membrane] <-> diglyceride (1-18:1, 2-16:1) [cytoplasm]. diglyceride (1-18:1, 2-16:1) transport, mitochondrial membrane-cytoplasm, no gene assigned.
- diglyceride (1-16:0, 2-18:1) [nucleus] <-> diglyceride (1-16:0, 2-18:1) [cytoplasm]. diglyceride (1-16:0, 2-18:1) transport, nucleus-cytoplasm, no gene assigned.
- diglyceride (1-16:0, 2-18:1) [cytoplasm] <-> diglyceride (1-16:0, 2-18:1) [endoplasmic reticulum membrane]. diglyceride (1-16:0, 2-18:1) transport, cytoplasm-ER membrane, no gene assigned.
- diglyceride (1-16:0, 2-18:1) [endoplasmic reticulum membrane] -> 0.256429 C16:0 chain [cytoplasm] + 0.282467 C18:1 chain [cytoplasm] + 0.59496 diglyceride backbone [endoplasmic reticulum membrane]. diglyceride (1-16:0, 2-18:1) [endoplasmic reticulum membrane] SLIME rxn, no gene assigned.
- diglyceride (1-16:0, 2-18:1) [cytoplasm] <-> diglyceride (1-16:0, 2-18:1) [lipid particle]. diglyceride (1-16:0, 2-18:1) transport, cytoplasm-lipid particle, no gene assigned.
- diglyceride (1-16:0, 2-18:1) [mitochondrial membrane] <-> diglyceride (1-16:0, 2-18:1) [cytoplasm]. diglyceride (1-16:0, 2-18:1) transport, mitochondrial membrane-cytoplasm, no gene assigned.
- diglyceride (1-16:1, 2-18:1) [nucleus] <-> diglyceride (1-16:1, 2-18:1) [cytoplasm]. diglyceride (1-16:1, 2-18:1) transport, nucleus-cytoplasm, no gene assigned.
- diglyceride (1-16:1, 2-18:1) [cytoplasm] <-> diglyceride (1-16:1, 2-18:1) [endoplasmic reticulum membrane]. diglyceride (1-16:1, 2-18:1) transport, cytoplasm-ER membrane, no gene assigned.
- diglyceride (1-16:1, 2-18:1) [endoplasmic reticulum membrane] -> 0.254413 C16:1 chain [cytoplasm] + 0.282467 C18:1 chain [cytoplasm] + 0.592944 diglyceride backbone [endoplasmic reticulum membrane]. diglyceride (1-16:1, 2-18:1) [endoplasmic reticulum membrane] SLIME rxn, no gene assigned.
- diglyceride (1-16:1, 2-18:1) [cytoplasm] <-> diglyceride (1-16:1, 2-18:1) [lipid particle]. diglyceride (1-16:1, 2-18:1) transport, cytoplasm-lipid particle, no gene assigned.
- diglyceride (1-16:1, 2-18:1) [mitochondrial membrane] <-> diglyceride (1-16:1, 2-18:1) [cytoplasm]. diglyceride (1-16:1, 2-18:1) transport, mitochondrial membrane-cytoplasm, no gene assigned.
- diglyceride (1-18:0, 2-18:1) [nucleus] <-> diglyceride (1-18:0, 2-18:1) [cytoplasm]. diglyceride (1-18:0, 2-18:1) transport, nucleus-cytoplasm, no gene assigned.
- diglyceride (1-18:0, 2-18:1) [cytoplasm] <-> diglyceride (1-18:0, 2-18:1) [endoplasmic reticulum membrane]. diglyceride (1-18:0, 2-18:1) transport, cytoplasm-ER membrane, no gene assigned.
- diglyceride (1-18:0, 2-18:1) [endoplasmic reticulum membrane] -> 0.284483 C18:0 chain [cytoplasm] + 0.282467 C18:1 chain [cytoplasm] + 0.623014 diglyceride backbone [endoplasmic reticulum membrane]. diglyceride (1-18:0, 2-18:1) [endoplasmic reticulum membrane] SLIME rxn, no gene assigned.
- diglyceride (1-18:0, 2-18:1) [cytoplasm] <-> diglyceride (1-18:0, 2-18:1) [lipid particle]. diglyceride (1-18:0, 2-18:1) transport, cytoplasm-lipid particle, no gene assigned.
- diglyceride (1-18:1, 2-18:1) [nucleus] <-> diglyceride (1-18:1, 2-18:1) [cytoplasm]. diglyceride (1-18:1, 2-18:1) transport, nucleus-cytoplasm, no gene assigned.
- diglyceride (1-18:1, 2-18:1) [cytoplasm] <-> diglyceride (1-18:1, 2-18:1) [endoplasmic reticulum membrane]. diglyceride (1-18:1, 2-18:1) transport, cytoplasm-ER membrane, no gene assigned.
- diglyceride (1-18:1, 2-18:1) [endoplasmic reticulum membrane] -> 0.564934 C18:1 chain [cytoplasm] + 0.620998 diglyceride backbone [endoplasmic reticulum membrane]. diglyceride (1-18:1, 2-18:1) [endoplasmic reticulum membrane] SLIME rxn, no gene assigned.
- diglyceride (1-18:1, 2-18:1) [cytoplasm] <-> diglyceride (1-18:1, 2-18:1) [lipid particle]. diglyceride (1-18:1, 2-18:1) transport, cytoplasm-lipid particle, no gene assigned.
- H2O [cytoplasm] <-> H2O [vacuolar membrane]. H2O transport, cytoplasm-vacuolar membrane, no gene assigned.
- phosphate [cytoplasm] -> phosphate [vacuolar membrane]. phosphate transport, cytoplasm-vacuolar membrane, encoded by PHO91 [YNR013C].
- phosphate [vacuolar membrane] -> phosphate [cytoplasm]. phosphate transport, cytoplasm-vacuolar membrane, encoded by PHO91 [YNR013C].
- H+ [cytoplasm] <-> H+ [vacuolar membrane]. H+ transport, cytoplasm-vacuolar membrane, no gene assigned.
- ATP [cytoplasm] <-> ATP [vacuolar membrane]. ATP transport, cytoplasm-vacuolar membrane, no gene assigned.
- ADP [cytoplasm] <-> ADP [vacuolar membrane]. ADP transport, cytoplasm-vacuolar membrane, no gene assigned.
- carbon dioxide [cytoplasm] <-> carbon dioxide [vacuolar membrane]. carbon dioxide transport, cytoplasm-vacuolar membrane, no gene assigned.
- 1-phosphatidyl-1D-myo-inositol 3,5-bisphosphate (1-16:0, 2-16:1) [vacuolar membrane] <-> 1-phosphatidyl-1D-myo-inositol 3,5-bisphosphate (1-16:0, 2-16:1) [cytoplasm]. 1-phosphatidyl-1D-myo-inositol 3,5-bisphosphate (1-16:0, 2-16:1) transport, vacuolar membrane-cytoplasm, no gene assigned.
- 1-phosphatidyl-1D-myo-inositol 3,5-bisphosphate (1-16:1, 2-16:1) [vacuolar membrane] <-> 1-phosphatidyl-1D-myo-inositol 3,5-bisphosphate (1-16:1, 2-16:1) [cytoplasm]. 1-phosphatidyl-1D-myo-inositol 3,5-bisphosphate (1-16:1, 2-16:1) transport, vacuolar membrane-cytoplasm, no gene assigned.
- 1-phosphatidyl-1D-myo-inositol 3,5-bisphosphate (1-18:0, 2-16:1) [vacuolar membrane] <-> 1-phosphatidyl-1D-myo-inositol 3,5-bisphosphate (1-18:0, 2-16:1) [cytoplasm]. 1-phosphatidyl-1D-myo-inositol 3,5-bisphosphate (1-18:0, 2-16:1) transport, vacuolar membrane-cytoplasm, no gene assigned.
- 1-phosphatidyl-1D-myo-inositol 3,5-bisphosphate (1-18:1, 2-16:1) [vacuolar membrane] <-> 1-phosphatidyl-1D-myo-inositol 3,5-bisphosphate (1-18:1, 2-16:1) [cytoplasm]. 1-phosphatidyl-1D-myo-inositol 3,5-bisphosphate (1-18:1, 2-16:1) transport, vacuolar membrane-cytoplasm, no gene assigned.
- 1-phosphatidyl-1D-myo-inositol 3,5-bisphosphate (1-16:0, 2-18:1) [vacuolar membrane] <-> 1-phosphatidyl-1D-myo-inositol 3,5-bisphosphate (1-16:0, 2-18:1) [cytoplasm]. 1-phosphatidyl-1D-myo-inositol 3,5-bisphosphate (1-16:0, 2-18:1) transport, vacuolar membrane-cytoplasm, no gene assigned.
- 1-phosphatidyl-1D-myo-inositol 3,5-bisphosphate (1-16:1, 2-18:1) [vacuolar membrane] <-> 1-phosphatidyl-1D-myo-inositol 3,5-bisphosphate (1-16:1, 2-18:1) [cytoplasm]. 1-phosphatidyl-1D-myo-inositol 3,5-bisphosphate (1-16:1, 2-18:1) transport, vacuolar membrane-cytoplasm, no gene assigned.
- 1-phosphatidyl-1D-myo-inositol 3,5-bisphosphate (1-18:0, 2-18:1) [vacuolar membrane] <-> 1-phosphatidyl-1D-myo-inositol 3,5-bisphosphate (1-18:0, 2-18:1) [cytoplasm]. 1-phosphatidyl-1D-myo-inositol 3,5-bisphosphate (1-18:0, 2-18:1) transport, vacuolar membrane-cytoplasm, no gene assigned.
- 1-phosphatidyl-1D-myo-inositol 3,5-bisphosphate (1-18:1, 2-18:1) [vacuolar membrane] <-> 1-phosphatidyl-1D-myo-inositol 3,5-bisphosphate (1-18:1, 2-18:1) [cytoplasm]. 1-phosphatidyl-1D-myo-inositol 3,5-bisphosphate (1-18:1, 2-18:1) transport, vacuolar membrane-cytoplasm, no gene assigned.
- H2O [cytoplasm] <-> H2O [Golgi membrane]. H2O transport, cytoplasm-Golgi membrane, no gene assigned.
- phosphate [cytoplasm] <-> phosphate [Golgi membrane]. phosphate transport, cytoplasm-Golgi membrane, no gene assigned.
- H+ [cytoplasm] <-> H+ [Golgi membrane]. H+ transport, cytoplasm-Golgi membrane, no gene assigned.
- carbon dioxide [cytoplasm] <-> carbon dioxide [Golgi membrane]. carbon dioxide transport, cytoplasm-Golgi membrane, no gene assigned.
- ATP [cytoplasm] <-> ATP [Golgi membrane]. ATP transport, cytoplasm-Golgi membrane, no gene assigned.
- ADP [cytoplasm] <-> ADP [Golgi membrane]. ADP transport, cytoplasm-Golgi membrane, no gene assigned.
- H2O [cytoplasm] <-> H2O [mitochondrial membrane]. H2O transport, cytoplasm-mitochondrial membrane, no gene assigned.
- carbon dioxide [cytoplasm] <-> carbon dioxide [mitochondrial membrane]. carbon dioxide transport, cytoplasm-mitochondrial membrane, no gene assigned.
- palmitoleoyl-CoA(4-) [cytoplasm] <-> palmitoleoyl-CoA(4-) [mitochondrial membrane]. palmitoleoyl-CoA transport, cytoplasm-mitochondrial membrane, no gene assigned.
- oleoyl-CoA [cytoplasm] <-> oleoyl-CoA [mitochondrial membrane]. oleoyl-CoA transport, cytoplasm-mitochondrial membrane, no gene assigned.
- coenzyme A [mitochondrial membrane] -> coenzyme A [cytoplasm]. coenzyme A transport, mitochondrial membrane-cytoplasm, encoded by LEU5 [YHR002W].
- coenzyme A [cytoplasm] -> coenzyme A [mitochondrial membrane]. coenzyme A transport, mitochondrial membrane-cytoplasm, encoded by LEU5 [YHR002W].
- triglyceride (1-16:0, 2-16:1, 3-16:0) [endoplasmic reticulum membrane] <-> triglyceride (1-16:0, 2-16:1, 3-16:0) [lipid particle]. TAG (1-16:0, 2-16:1, 3-16:0) transport, ER membrane-lipid particle, no gene assigned.
- triglyceride (1-16:0, 2-16:1, 3-16:1) [endoplasmic reticulum membrane] <-> triglyceride (1-16:0, 2-16:1, 3-16:1) [lipid particle]. TAG (1-16:0, 2-16:1, 3-16:1) transport, ER membrane-lipid particle, no gene assigned.
- triglyceride (1-16:0, 2-16:1, 3-18:0) [endoplasmic reticulum membrane] <-> triglyceride (1-16:0, 2-16:1, 3-18:0) [lipid particle]. TAG (1-16:0, 2-16:1, 3-18:0) transport, ER membrane-lipid particle, no gene assigned.
- triglyceride (1-16:0, 2-16:1, 3-18:1) [endoplasmic reticulum membrane] <-> triglyceride (1-16:0, 2-16:1, 3-18:1) [lipid particle]. TAG (1-16:0, 2-16:1, 3-18:1) transport, ER membrane-lipid particle, no gene assigned.
- triglyceride (1-16:1, 2-16:1, 3-16:0) [endoplasmic reticulum membrane] <-> triglyceride (1-16:1, 2-16:1, 3-16:0) [lipid particle]. TAG (1-16:1, 2-16:1, 3-16:0) transport, ER membrane-lipid particle, no gene assigned.
- triglyceride (1-16:1, 2-16:1, 3-16:1) [endoplasmic reticulum membrane] <-> triglyceride (1-16:1, 2-16:1, 3-16:1) [lipid particle]. TAG (1-16:1, 2-16:1, 3-16:1) transport, ER membrane-lipid particle, no gene assigned.
- triglyceride (1-16:1, 2-16:1, 3-18:0) [endoplasmic reticulum membrane] <-> triglyceride (1-16:1, 2-16:1, 3-18:0) [lipid particle]. TAG (1-16:1, 2-16:1, 3-18:0) transport, ER membrane-lipid particle, no gene assigned.
- triglyceride (1-16:1, 2-16:1, 3-18:1) [endoplasmic reticulum membrane] <-> triglyceride (1-16:1, 2-16:1, 3-18:1) [lipid particle]. TAG (1-16:1, 2-16:1, 3-18:1) transport, ER membrane-lipid particle, no gene assigned.
- triglyceride (1-18:0, 2-16:1, 3-16:0) [endoplasmic reticulum membrane] <-> triglyceride (1-18:0, 2-16:1, 3-16:0) [lipid particle]. TAG (1-18:0, 2-16:1, 3-16:0) transport, ER membrane-lipid particle, no gene assigned.
- triglyceride (1-18:0, 2-16:1, 3-16:1) [endoplasmic reticulum membrane] <-> triglyceride (1-18:0, 2-16:1, 3-16:1) [lipid particle]. TAG (1-18:0, 2-16:1, 3-16:1) transport, ER membrane-lipid particle, no gene assigned.
- triglyceride (1-18:0, 2-16:1, 3-18:0) [endoplasmic reticulum membrane] <-> triglyceride (1-18:0, 2-16:1, 3-18:0) [lipid particle]. TAG (1-18:0, 2-16:1, 3-18:0) transport, ER membrane-lipid particle, no gene assigned.
- triglyceride (1-18:0, 2-16:1, 3-18:1) [endoplasmic reticulum membrane] <-> triglyceride (1-18:0, 2-16:1, 3-18:1) [lipid particle]. TAG (1-18:0, 2-16:1, 3-18:1) transport, ER membrane-lipid particle, no gene assigned.
- triglyceride (1-18:1, 2-16:1, 3-16:0) [endoplasmic reticulum membrane] <-> triglyceride (1-18:1, 2-16:1, 3-16:0) [lipid particle]. TAG (1-18:1, 2-16:1, 3-16:0) transport, ER membrane-lipid particle, no gene assigned.
- triglyceride (1-18:1, 2-16:1, 3-16:1) [endoplasmic reticulum membrane] <-> triglyceride (1-18:1, 2-16:1, 3-16:1) [lipid particle]. TAG (1-18:1, 2-16:1, 3-16:1) transport, ER membrane-lipid particle, no gene assigned.
- triglyceride (1-18:1, 2-16:1, 3-18:0) [endoplasmic reticulum membrane] <-> triglyceride (1-18:1, 2-16:1, 3-18:0) [lipid particle]. TAG (1-18:1, 2-16:1, 3-18:0) transport, ER membrane-lipid particle, no gene assigned.
- triglyceride (1-18:1, 2-16:1, 3-18:1) [endoplasmic reticulum membrane] <-> triglyceride (1-18:1, 2-16:1, 3-18:1) [lipid particle]. TAG (1-18:1, 2-16:1, 3-18:1) transport, ER membrane-lipid particle, no gene assigned.
- triglyceride (1-16:0, 2-18:1, 3-16:0) [endoplasmic reticulum membrane] <-> triglyceride (1-16:0, 2-18:1, 3-16:0) [lipid particle]. TAG (1-16:0, 2-18:1, 3-16:0) transport, ER membrane-lipid particle, no gene assigned.
- triglyceride (1-16:0, 2-18:1, 3-16:1) [endoplasmic reticulum membrane] <-> triglyceride (1-16:0, 2-18:1, 3-16:1) [lipid particle]. TAG (1-16:0, 2-18:1, 3-16:1) transport, ER membrane-lipid particle, no gene assigned.
- triglyceride (1-16:0, 2-18:1, 3-18:0) [endoplasmic reticulum membrane] <-> triglyceride (1-16:0, 2-18:1, 3-18:0) [lipid particle]. TAG (1-16:0, 2-18:1, 3-18:0) transport, ER membrane-lipid particle, no gene assigned.
- triglyceride (1-16:0, 2-18:1, 3-18:1) [endoplasmic reticulum membrane] <-> triglyceride (1-16:0, 2-18:1, 3-18:1) [lipid particle]. TAG (1-16:0, 2-18:1, 3-18:1) transport, ER membrane-lipid particle, no gene assigned.
- triglyceride (1-16:1, 2-18:1, 3-16:0) [endoplasmic reticulum membrane] <-> triglyceride (1-16:1, 2-18:1, 3-16:0) [lipid particle]. TAG (1-16:1, 2-18:1, 3-16:0) transport, ER membrane-lipid particle, no gene assigned.
- triglyceride (1-16:1, 2-18:1, 3-16:1) [endoplasmic reticulum membrane] <-> triglyceride (1-16:1, 2-18:1, 3-16:1) [lipid particle]. TAG (1-16:1, 2-18:1, 3-16:1) transport, ER membrane-lipid particle, no gene assigned.
- triglyceride (1-16:1, 2-18:1, 3-18:0) [endoplasmic reticulum membrane] <-> triglyceride (1-16:1, 2-18:1, 3-18:0) [lipid particle]. TAG (1-16:1, 2-18:1, 3-18:0) transport, ER membrane-lipid particle, no gene assigned.
- triglyceride (1-16:1, 2-18:1, 3-18:1) [endoplasmic reticulum membrane] <-> triglyceride (1-16:1, 2-18:1, 3-18:1) [lipid particle]. TAG (1-16:1, 2-18:1, 3-18:1) transport, ER membrane-lipid particle, no gene assigned.
- triglyceride (1-18:0, 2-18:1, 3-16:0) [endoplasmic reticulum membrane] <-> triglyceride (1-18:0, 2-18:1, 3-16:0) [lipid particle]. TAG (1-18:0, 2-18:1, 3-16:0) transport, ER membrane-lipid particle, no gene assigned.
- triglyceride (1-18:0, 2-18:1, 3-16:1) [endoplasmic reticulum membrane] <-> triglyceride (1-18:0, 2-18:1, 3-16:1) [lipid particle]. TAG (1-18:0, 2-18:1, 3-16:1) transport, ER membrane-lipid particle, no gene assigned.
- triglyceride (1-18:0, 2-18:1, 3-18:0) [endoplasmic reticulum membrane] <-> triglyceride (1-18:0, 2-18:1, 3-18:0) [lipid particle]. TAG (1-18:0, 2-18:1, 3-18:0) transport, ER membrane-lipid particle, no gene assigned.
- triglyceride (1-18:0, 2-18:1, 3-18:1) [endoplasmic reticulum membrane] <-> triglyceride (1-18:0, 2-18:1, 3-18:1) [lipid particle]. TAG (1-18:0, 2-18:1, 3-18:1) transport, ER membrane-lipid particle, no gene assigned.
- triglyceride (1-18:1, 2-18:1, 3-16:0) [endoplasmic reticulum membrane] <-> triglyceride (1-18:1, 2-18:1, 3-16:0) [lipid particle]. TAG (1-18:1, 2-18:1, 3-16:0) transport, ER membrane-lipid particle, no gene assigned.